Gut microbiome atlas model msp_1276: Drug metabolism - other enzymes
Organism: Succinatimonas hippei (metagenomic species pangenome msp_1276)
7 reactions.
The model file names no subsystems; reactions are grouped by the subsystem or pathway that their identifiers have in BiGG, VMH, KEGG or MetaCyc, so a group may be only a fragment of its pathway.

1. 5'-deoxy-5-fluorocytidine aminohydrolase (rxn11749), EC 3.5.4.5
   NH3 + Doxifluridine => H2O + H+ + 5'-Deoxy-5-fluorocytidine  (cytosol)

2. 5-fluorouridine monophosphate:diphosphate (rxn11759), EC 2.4.2.10
   PRPP + 5-FU => PPi + 5-Fluorouridine monophosphate  (cytosol)

3. 6-thioinosine 5'-monophosphate:diphosphate (rxn11765), EC 2.4.2.8
   PRPP + Mercaptopurine <=> PPi + 6-Thioinosine 5'-monophosphate  (cytosol)

4. 6-thioinosine 5'-monophosphate:NAD+ oxidoreductase (rxn11768), EC 1.1.1.205
   H2O + NAD + 6-Thioinosine 5'-monophosphate <=> NADH + H+ + 6-Thioxanthine 5'-monophosphate  (cytosol)

5. 6-methylthiopurine 5'-monophosphate ribonucleotide:diphosphate (rxn11766), EC 2.4.2.8
   PRPP + 6-Methylmercaptopurine => PPi + 6-Methylthioinosine-5'-monophosphate  (cytosol)

6. 6-thioguanosine monophosphate:diphosphate (rxn11773), EC 2.4.2.8
   PRPP + Thioguanine <=> PPi + 6-Thioguanosine monophosphate  (cytosol)

7. 6-thioxanthine 5'-monophosphate:L-glutamine amido-ligase (rxn11772), EC 6.3.5.2
   PPi + AMP + L-Glutamate + H+ + 6-Thioguanosine monophosphate => H2O + ATP + L-Glutamine + 6-Thioxanthine 5'-monophosphate  (cytosol)